Cell wall biosynthesis in Staphylococcus aureus M1407
Subsystem of AGORA2 Staphylococcus aureus M1407, a genome-scale metabolic model of Staphylococcus aureus M1407, version 2.01. It holds 74 reactions and 32 genes.

reaction | equation | compartment | EC | gene rule | PMID
CDPGLYCGPT: CDP-glycerol polyglycerophosphate glycerophosphotransferase | N-Acetyl-beta-D-mannosaminyl-1,4-N-acetyl-D- glucosaminyldiphosphoundecaprenol + 45 CDPglycerol ⇌ 45 CMP + 45 H+ + Prenol-45n teichoic acid | cytosol | - | I895_RS10425 and unknown gene | -
ALAPGPL: D-alanine-polyphosphoribitol ligase | 45 D-alanine + 45 ATP + Prenol-45n teichoic acid → 45 AMP + 45 H2O + 45 Diphosphate + Prenol-45n teichoic acid-alanine substituted | cytosol | - | I895_RS11515 and I895_RS11520 and I895_RS11505 and I895_RS11510 | -
TECAAE: Teichoic acid D-alanine substituted export | Peptidoglycan polymer (n-1 subunits) + Prenol-45n teichoic acid-alanine substituted ⇌ glycerol teichoic acid (n=45), linked, D-ala substituted + Undecaprenyl phosphate | cytosol | - | (I895_RS16645 or I895_RS10415) and (I895_RS10420 or I895_RS16640) | -
ACGAMT: UDP-N-acetylglucosamine:undecaprenylphosphate N-acetylglucosamine -1-phosphate transferase | UDP-N-acetyl-alpha-D-glucosamine(2-) + Undecaprenyl phosphate → UMP + Undecaprenyl diphospho N-acetyl-glucosamine | cytosol | 2.7.8.33 | I895_RS10965 | -
TECA4S: Minor teichoic acid synthesis (n=30) | H2O + 30 UDP-N-acetyl-D-galactosamine(2-) + 30 UDPglucose ⇌ minor teichoic acid (acetylgalactosamine glucose phosphate, n=30) + 30 UDP + 30 UMP | cytosol | - | - | -
TEICH45: teichuronic acid n=45 unlinked GalNAc-GlcA repeated | 45 UDP-N-acetyl-D-galactosamine(2-) + 45 UDP-D-glucuronate ⇌ 45 H+ + teichuronic acid (GlcA + GalNac, 45 repeating unit) + 45 UDP + 45 UMP | cytosol | - | unknown genes and I895_RS07985 and unknown genes | -
PAPPT2: phospho-N-acetylmuramoyl-pentapeptide-transferase (gamma-glutamate) | UDP-N-acetylmuramoyl-L-alanyl-gamma-D-glutamyl-L-lysyl-D-alanyl-D-alanine + Undecaprenyl phosphate → Undecaprenyl-diphospho-N-acetylmuramoyl-L-alanyl-gamma-D-glutamyl-L-lysyl-D-alanyl-D-alanine + UMP | cytosol | 2.7.8.13 | I895_RS12745 | -
UAGPT2: UDP-N-acetylglucosamine-N-acetylmuramyl-(pentapeptide)pyrophosphoryl-undecaprenol N-acetylglucosamine transferase | Undecaprenyl-diphospho-N-acetylmuramoyl-L-alanyl-gamma-D-glutamyl-L-lysyl-D-alanyl-D-alanine + UDP-N-acetyl-alpha-D-glucosamine(2-) → H+ + Undecaprenyl-diphospho-N-acetylmuramoyl-(N-acetylglucosamine)-L-alanyl-gamma-D-glutamyl-L-lysyl-D-alanyl-D-alanine + UDP | cytosol | 2.4.1.227 | I895_RS13925 | -
GLNSP2: glutamine synthetase (uaaGgla) | ATP + Ammonium + Undecaprenyl-diphospho-N-acetylmuramoyl-(N-acetylglucosamine)-L-alanyl-gamma-D-glutamyl-L-lysyl-D-alanyl-D-alanine → ADP + H+ + phosphate + Undecaprenyl-diphospho-N-acetylmuramoyl-(N-acetylglucosamine)-L-alanyl-D-isoglutaminyl-L-lysyl-D-alanyl-D-alanine | cytosol | 6.3.1.2 | I895_RS13380 | -
PAPPT3: phospho-N-acetylmuramoyl-pentapeptide-transferase (meso-2,6-diaminopimelate) | Undecaprenyl phosphate + UDP-N-acetylmuramoyl-L-alanyl-D-glutamyl-meso-2,6-diaminopimeloyl-D-alanyl-D-alanine → Undecaprenyl-diphospho-N-acetylmuramoyl-L-alanyl-D-glutamyl-meso-2,6-diaminopimeloyl-D-alanyl-D-alanine + UMP | cytosol | 2.7.8.13 | I895_RS12745 | -
UAGPT3: UDP-N-acetylglucosamine-N-acetylmuramyl-(pentapeptide)pyrophosphoryl-undecaprenol N-acetylglucosamine transferase | UDP-N-acetyl-alpha-D-glucosamine(2-) + Undecaprenyl-diphospho-N-acetylmuramoyl-L-alanyl-D-glutamyl-meso-2,6-diaminopimeloyl-D-alanyl-D-alanine → H+ + Undecaprenyl-diphospho-N-acetylmuramoyl-(N-acetylglucosamine)-L-ala-D-glu-meso-2,6-diaminopimeloyl-D-ala-D-ala + UDP | cytosol | 2.4.1.227 | I895_RS13925 | -
GLNSP3: glutamine synthetase (uaagmda) | ATP + Ammonium + Undecaprenyl-diphospho-N-acetylmuramoyl-(N-acetylglucosamine)-L-ala-D-glu-meso-2,6-diaminopimeloyl-D-ala-D-ala → ADP + H+ + phosphate + Undecaprenyl-diphospho-N-acetylmuramoyl-(N-acetylglucosamine)-L-alanyl-D-glutaminyl-meso-2,6-diaminopimeloyl-D-alanyl-D-alanine | cytosol | 6.3.1.2 | I895_RS13380 | -
PEPGLY: Peptidoglycan subunit synthesis | Peptidoglycan polymer (n-1 subunits) + H+ + Undecaprenyl-diphospho-N-acetylmuramoyl-(N-acetylglucosamine)-L-ala-D-glu-meso-2,6-diaminopimeloyl-D-ala-D-ala → Peptidoglycan polymer (n subunits) + CO2 + Undecaprenyl diphosphate | cytosol | - | I895_RS15765 or I895_RS14075 | -
UDCPDP: undecaprenyl-diphosphatase | H2O + Undecaprenyl diphosphate → H+ + phosphate + Undecaprenyl phosphate | cytosol | 3.6.1.27 | I895_RS10640 | -
TECAGE: Teichoic acid glucose substituted export | Peptidoglycan polymer (n-1 subunits) + Prenol-45n teichoic acid-glucose substituted ⇌ glycerol teichoic acid (n=45), linked, glucose substituted + Undecaprenyl phosphate | cytosol | - | (I895_RS10415 or I895_RS16645) and (I895_RS16640 or I895_RS10420) | -
TECAUE: Teichoic acid unsubstituted export | Peptidoglycan polymer (n-1 subunits) + Prenol-45n teichoic acid ⇌ glycerol teichoic acid (n=45), linked, unsubstituted + Undecaprenyl phosphate | cytosol | - | (I895_RS16640 or I895_RS10420) and (I895_RS10415 or I895_RS16645) | -
PGPGT: Polyglycerol-phosphate alpha-glucosyltransferase | Prenol-45n teichoic acid + 45 UDPglucose ⇌ 45 H+ + Prenol-45n teichoic acid-glucose substituted + 45 UDP | cytosol | - | I895_RS10065 or I895_RS10060 or I895_RS17765 | -
G1PACT: glucosamine-1-phosphate N-acetyltransferase | Acetyl-CoA + D-Glucosamine 1-phosphate → N-Acetyl-D-glucosamine 1-phosphate + CoA + H+ | cytosol | 2.3.1.157 | 1303786.3.1149_5_4.peg | -
GLNSP1: glutamine synthetase (uaaAgld) | ATP + Ammonium + Undecaprenyl-diphospho-N-acetylmuramoyl-(N-acetylglucosamine)-L-alanyl-D-glutamyl-L-lysyl-D-alanyl-D-alanine → ADP + H+ + phosphate + Undecaprenyl-diphospho-N-acetylmuramoyl-(N-acetylglucosamine)-L-alanyl-D-glutaminyl-L-lysyl-D-alanyl-D-alanine | cytosol | 6.3.1.2 | I895_RS13380 | -
HDG3PACT: Hexadecanoyl(palmitoyl)-glycerol-3-phosphate O-acyltransferase | Glycerol 3-phosphate + fa6coa,Iso-C16:0 CoA Isohexadecanoyl-CoA ⇌ 1-hexadecanoyl-sn-glycerol 3-phosphate + CoA | cytosol | - | I895_RS12975 and I895_RS13605 | -
IHDUDPMG: isoheptadecanoyl-UDP-glucosyltransferase (monoglucosyl) | 1,2-Diisoheptadecanoyl-sn-glycerol + UDPglucose ⇌ H+ + Monoglucosyl-1,2 diisoheptadecanoylglycerol + UDP | cytosol | - | I895_RS11920 | -
IHDUDPG: isoheptadecanoyl-UDP-glucosyltransferase (diglucosyl) | Monoglucosyl-1,2 diisoheptadecanoylglycerol + UDPglucose ⇌ Diglucosyl-1,2 diisoheptadecanoylglycerol + H+ + UDP | cytosol | - | I895_RS11920 | -
TECA1SI17: isoheptadecanoyl-lipoteichoic acid synthesis (n=24), linked, unsubstituted | 24 CDPglycerol + Diglucosyl-1,2 diisoheptadecanoylglycerol ⇌ 24 CMP + 24 H+ + Isoheptadecanoyllipoteichoic acid (n=24), linked, unsubstituted | cytosol | 2.7.8.12 | - | -
TECA2SI17: Isoheptadecanoyl-lipoteichoic acid synthesis n=24 linked glucose substituted | Isoheptadecanoyllipoteichoic acid (n=24), linked, unsubstituted + 24 UDPglucose ⇌ 24 H+ + Isoheptadecanoyllipoteichoic acid (n=24), linked, glucose substituted + 24 UDP | cytosol | - | I895_RS10060 or I895_RS17765 or I895_RS10065 | -
TECA3SI17: Isoheptadecanoyl-lipoteichoic acid synthesis n=24 unlinked D-alanine substituted | 24 D-alanine + 24 ATP + Isoheptadecanoyllipoteichoic acid (n=24), linked, unsubstituted → 24 AMP + 24 H2O + Isoheptadecanoyllipoteichoic acid (n=24), linked, D-alanine substituted + 24 Diphosphate | cytosol | - | I895_RS11520 | -
TECA5SI17: isoheptadecanoyl-lipoteichoic acid synthesis (n=24), linked, N-acetylglucosamine substituted | Isoheptadecanoyllipoteichoic acid (n=24), linked, unsubstituted + 24 UDP-N-acetyl-alpha-D-glucosamine(2-) ⇌ 24 H+ + Isoheptadecanoyllipoteichoic acid (n=24), linked, N-acetyl-D-glucosamine + 24 UDP | cytosol | 2.7.8.- | I895_RS10965 | -
IPDUDPMG: isopentadecanoyl-UDP-glucosyltransferase (monoglucosyl) | 1,2-Diisopentadecanoyl-sn-glycerol + UDPglucose ⇌ H+ + Monoglucosyl-1,2 diisopentadecanoylglycerol + UDP | cytosol | - | I895_RS11920 | -
IPDUDPG: isopentadecanoyl-UDP-glucosyltransferase (diglucosyl) | Monoglucosyl-1,2 diisopentadecanoylglycerol + UDPglucose ⇌ Diglucosyl-1,2 diisopentadecanoylglycerol + H+ + UDP | cytosol | - | I895_RS11920 | -
ITDUDPMG: isotetradecanoyl-UDP-glucosyltransferase (monoglucosyl) | 1,2-Diisotetradecanoyl-sn-glycerol + UDPglucose ⇌ H+ + Monoglucosyl-1,2 diisotetradecanoylglycerol + UDP | cytosol | - | I895_RS11920 | -
ITDUDPG: isotetradecanoyl-UDP-glucosyltransferase (diglucosyl) | Monoglucosyl-1,2 diisotetradecanoylglycerol + UDPglucose ⇌ Diglucosyl-1,2 diisotetradecanoylglycerol + H+ + UDP | cytosol | - | I895_RS11920 | -
IXDUDPMG: isohexadecanoyl-UDP-glucosyltransferase (monoglucosyl) | 1,2-Diisohexadecanoyl-sn-glycerol + UDPglucose ⇌ H+ + Monoglucosyl-1,2 diisohexadecanoylglycerol + UDP | cytosol | - | I895_RS11920 | -
IXDUDPG: isohexadecanoyl-UDP-glucosyltransferase (diglucosyl) | Monoglucosyl-1,2 diisohexadecanoylglycerol + UDPglucose ⇌ Diglucosyl-1,2 diisohexadecanoylglycerol + H+ + UDP | cytosol | - | I895_RS11920 | -
MUDPMGT: Myristoyl-UDP-glucosyltransferase monoglucosyl | 1,2-Diacyl-sn-glycerol (ditetradecanoyl, n-C14:0) + UDPglucose ⇌ H+ + Monoglucosyl-1,2 dimyristoylglycerol + UDP | cytosol | - | I895_RS11920 | -
MUDPDGT: Myristoyl-UDP-glucosyltransferase diglucosyl | Monoglucosyl-1,2 dimyristoylglycerol + UDPglucose ⇌ Diglucosyl-1,2 dimyristoylglycerol + H+ + UDP | cytosol | - | I895_RS11920 | -
PGAMT: phosphoglucosamine mutase | D-Glucosamine 1-phosphate ⇌ D-Glucosamine 6-phosphate | cytosol | 5.4.2.10 | 1303786.3.132_3.peg or 1303786.3.463_3.peg | -
PUDPMGT: Palmitoyl-UDP-glucosyltransferase monoglucosyl | 1,2-Diacyl-sn-glycerol (dihexadecanoyl, n-C16:0) + UDPglucose ⇌ H+ + Monoglucosyl-1,2 dipalmitoylglycerol + UDP | cytosol | - | I895_RS11920 | -
PUDPDGT: Palmitoyl-UDP-glucosyltransferase diglucosyl | Monoglucosyl-1,2 dipalmitoylglycerol + UDPglucose ⇌ Diglucosyl-1,2 dipalmitoylglycerol + H+ + UDP | cytosol | - | I895_RS11920 | -
SGAT: Stearoyl-glycerol-3-phosphate O-acyltransferase | Glycerol 3-phosphate + Stearoyl-CoA (n-C18:0CoA) → 1-octadecanoyl-sn-glycerol 3-phosphate + CoA | cytosol | - | I895_RS13605 and I895_RS12975 | -
SUDPMGT: Stearoyl-UDP-glucosyltransferase monoglucosyl | 1,2-Diacyl-sn-glycerol (dioctadecanoyl, n-C18:0) + UDPglucose → H+ + Monoglucosyl-1,2 distearoylglycerol + UDP | cytosol | - | I895_RS11920 | -
SUDPDGT: Stearoyl-UDP-glucosyltransferase diglucosyl | Monoglucosyl-1,2 distearoylglycerol + UDPglucose → Diglucosyl-1,2 distearoylglycerol + H+ + UDP | cytosol | - | I895_RS11920 | -
TECA1S180: stearoyl-lipoteichoic acid synthesis (n=24), linked, unsubstituted | 24 CDPglycerol + Diglucosyl-1,2 distearoylglycerol ⇌ 24 CMP + 24 H+ + Stearoyllipoteichoic acid (n=24), linked, unsubstituted | cytosol | 2.7.8.12 | - | -
TECA2S180: Stearoyl-lipoteichoic acsd synthesis n=24 linked glucose substituted | Stearoyllipoteichoic acid (n=24), linked, unsubstituted + 24 UDPglucose ⇌ 24 H+ + Stearoyllipoteichoic acid (n=24), linked, glucose substituted + 24 UDP | cytosol | - | I895_RS17765 or I895_RS10060 or I895_RS10065 | -
TECA3S180: Stearoyl-lipoteichoic acid synthesis n=24 unlinked D-alanine substituted | 24 D-alanine + 24 ATP + Stearoyllipoteichoic acid (n=24), linked, unsubstituted → 24 AMP + 24 H2O + 24 Diphosphate + Stearoyllipoteichoic acid (n=24), linked, D-alanine substituted | cytosol | - | I895_RS11520 | -
TECA5S180: stearoyl-lipoteichoic acid synthesis (n=24), linked, N-acetylglucosamine substituted | Stearoyllipoteichoic acid (n=24), linked, unsubstituted + 24 UDP-N-acetyl-alpha-D-glucosamine(2-) ⇌ 24 H+ + Stearoyllipoteichoic acid (n=24), linked, N-acetyl-D-glucosamine + 24 UDP | cytosol | 2.7.8.- | I895_RS10965 | -
TDG3PACT: Tetradecanoyl-CoA(myristoyl)-glycerol-3-phosphate O-acyltransferase | Glycerol 3-phosphate + Tetradecanoyl-CoA (n-C14:0CoA) ⇌ 1-tetradecanoyl-sn-glycerol 3-phosphate + CoA | cytosol | - | I895_RS12975 and I895_RS13605 | -
TECA1SAI17: anteisoheptadecanoyl-lipoteichoic acid synthesis (n=24), linked, unsubstituted | 24 CDPglycerol + Diglucosyl-1,2 dianteisoheptadecanoylglycerol ⇌ Anteisoheptadecanoyllipoteichoic acid (n=24), linked, unsubstituted + 24 CMP + 24 H+ | cytosol | 2.7.8.12 | - | -
TECA2SAI17: Anteisoheptadecanoyl-lipoteichoic acid synthesis n=24 linked glucose substituted | Anteisoheptadecanoyllipoteichoic acid (n=24), linked, unsubstituted + 24 UDPglucose ⇌ Anteisoheptadecanoyllipoteichoic acid (n=24), linked, glucose substituted + 24 H+ + 24 UDP | cytosol | - | I895_RS10065 or I895_RS17765 or I895_RS10060 | -
TECA3SAI17: Anteisoheptadecanoyl-lipoteichoic acid synthesis n=24 unlinked D-alanine substituted | Anteisoheptadecanoyllipoteichoic acid (n=24), linked, unsubstituted + 24 D-alanine + 24 ATP → Anteisoheptadecanoyllipoteichoic acid (n=24), linked, D-alanine substituted + 24 AMP + 24 H2O + 24 Diphosphate | cytosol | - | I895_RS11520 | -
TECA5SAI17: anteisoheptadecanoyl-lipoteichoic acid synthesis (n=24), linked, N-acetylglucosamine substituted | Anteisoheptadecanoyllipoteichoic acid (n=24), linked, unsubstituted + 24 UDP-N-acetyl-alpha-D-glucosamine(2-) ⇌ Anteisoheptadecanoyllipoteichoic acid (n=24), linked, N-acetyl-D-glucosamine + 24 H+ + 24 UDP | cytosol | 2.7.8.- | I895_RS10965 | -
TECA2S140: Myristoyl-lipoteichoic acid synthesis n=24 linked glucose substituted | Myristoyllipoteichoic acid (n=24), linked, unsubstituted + 24 UDPglucose ⇌ 24 H+ + Myristoyllipoteichoic acid (n=24), linked, glucose substituted + 24 UDP | cytosol | - | I895_RS17765 or I895_RS10060 or I895_RS10065 | -
TECA2S160: Palmitoyl-lipoteichoic acid synthesis n=24 linked glucose substituted | Palmitoyllipoteichoic acid (n=24), linked, unsubstituted + 24 UDPglucose ⇌ 24 H+ + Palmitoyllipoteichoic acid (n=24), linked, glucose substituted + 24 UDP | cytosol | - | I895_RS10065 or I895_RS10060 or I895_RS17765 | -
TECA2SAI15: Anteisopentadecanoyl-lipoteichoic acid synthesis n=24 linked glucose substituted | Anteisopentadecanoyllipoteichoic acid (n=24), linked, unsubstituted + 24 UDPglucose ⇌ Anteisopentadecanoyllipoteichoic acid (n=24), linked, glucose substituted + 24 H+ + 24 UDP | cytosol | - | I895_RS10065 or I895_RS17765 or I895_RS10060 | -
TECA2SI14: Isotetradecanoyl-lipoteichoic acid synthesis n=24 linked glucose substituted | Isotetradecanoyllipoteichoic acid (n=24), linked, unsubstituted + 24 UDPglucose ⇌ 24 H+ + Isotetradecanoyllipoteichoic acid (n=24), linked, glucose substituted + 24 UDP | cytosol | - | I895_RS17765 or I895_RS10060 or I895_RS10065 | -
TECA2SI15: Isopentadecanoyl-lipoteichoic acid synthesis n=24 linked glucose substituted | Isopentadecanoyllipoteichoic acid (n=24), linked, unsubstituted + 24 UDPglucose ⇌ 24 H+ + Isopentadecanoyllipoteichoic acid (n=24), linked, glucose substituted + 24 UDP | cytosol | - | I895_RS10065 or I895_RS10060 or I895_RS17765 | -
TECA2SI16: Isohexadecanoyl-lipoteichoic acid synthesis n=24 linked glucose substituted | Isohexadecanoyllipoteichoic acid (n=24), linked, unsubstituted + 24 UDPglucose ⇌ 24 H+ + Isohexadecanoyllipoteichoic acid (n=24), linked, glucose substituted + 24 UDP | cytosol | - | I895_RS10060 or I895_RS17765 or I895_RS10065 | -
TECA3S140: Myristoyl-lipoteichoic acid synthesis n=24 unlinked D-alanine substituted | 24 D-alanine + 24 ATP + Myristoyllipoteichoic acid (n=24), linked, unsubstituted → 24 AMP + 24 H2O + Myristoyllipoteichoic acid (n=24), linked, D-alanine substituted + 24 Diphosphate | cytosol | - | I895_RS11520 | -
TECA3S160: Palmitoyl-lipoteichoic acid synthesis n=24 unlinked D-alanine substituted | 24 D-alanine + 24 ATP + Palmitoyllipoteichoic acid (n=24), linked, unsubstituted → 24 AMP + 24 H2O + Palmitoyllipoteichoic acid (n=24), linked, D-alanine substituted + 24 Diphosphate | cytosol | - | I895_RS11520 | -
TECA3SAI15: Anteisopentadecanoyl-lipoteichoic acid synthesis n=24 unlinked D-alanine substituted | Anteisopentadecanoyllipoteichoic acid (n=24), linked, unsubstituted + 24 D-alanine + 24 ATP → Anteisopentadecanoyllipoteichoic acid (n=24), linked, D-alanine substituted + 24 AMP + 24 H2O + 24 Diphosphate | cytosol | - | I895_RS11520 | -
TECA3SI14: Isotetradecanoyl-lipoteichoic acid synthesis n=24 unlinked D-alanine substituted | 24 D-alanine + 24 ATP + Isotetradecanoyllipoteichoic acid (n=24), linked, unsubstituted → 24 AMP + 24 H2O + Isotetradecanoyllipoteichoic acid (n=24), linked, D-alanine substituted + 24 Diphosphate | cytosol | - | I895_RS11520 | -
TECA3SI15: Isopentadecanoyl-lipoteichoic acid synthesis n=24 unlinked D-alanine substituted | 24 D-alanine + 24 ATP + Isopentadecanoyllipoteichoic acid (n=24), linked, unsubstituted → 24 AMP + 24 H2O + Isopentadecanoyllipoteichoic acid (n=24), linked, D-alanine substituted + 24 Diphosphate | cytosol | - | I895_RS11520 | -
TECA3SI16: Isohexadecanoyl-lipoteichoic acid synthesis n=24 unlinked D-alanine substituted | 24 D-alanine + 24 ATP + Isohexadecanoyllipoteichoic acid (n=24), linked, unsubstituted → 24 AMP + 24 H2O + Isohexadecanoyllipoteichoic acid (n=24), linked, D-alanine substituted + 24 Diphosphate | cytosol | - | I895_RS11520 | -
TECA5S140: myristoyl-lipoteichoic acid synthesis (n=24), linked, N-acetylglucosamine substituted | Myristoyllipoteichoic acid (n=24), linked, unsubstituted + 24 UDP-N-acetyl-alpha-D-glucosamine(2-) ⇌ 24 H+ + Myristoyllipoteichoic acid (n=24), linked, N-acetyl-D-glucosamine + 24 UDP | cytosol | 2.7.8.- | I895_RS10965 | -
TECA5S160: palmitoyl-lipoteichoic acid synthesis (n=24), linked, N-acetylglucosamine substituted | Palmitoyllipoteichoic acid (n=24), linked, unsubstituted + 24 UDP-N-acetyl-alpha-D-glucosamine(2-) ⇌ 24 H+ + Palmitoyllipoteichoic acid (n=24), linked, N-acetyl-D-glucosamine + 24 UDP | cytosol | 2.7.8.- | I895_RS10965 | -
TECA5SAI15: anteisopentadecanoyl-lipoteichoic acid synthesis (n=24), linked, N-acetylglucosamine substituted | Anteisopentadecanoyllipoteichoic acid (n=24), linked, unsubstituted + 24 UDP-N-acetyl-alpha-D-glucosamine(2-) ⇌ Anteisopentadecanoyllipoteichoic acid (n=24), linked, N-acetyl-D-glucosamine + 24 H+ + 24 UDP | cytosol | 2.7.8.- | I895_RS10965 | -
TECA5SI14: isotetradecanoyl-lipoteichoic acid synthesis (n=24), linked, N-acetylglucosamine substituted | Isotetradecanoyllipoteichoic acid (n=24), linked, unsubstituted + 24 UDP-N-acetyl-alpha-D-glucosamine(2-) ⇌ 24 H+ + Isotetradecanoyllipoteichoic acid (n=24), linked, N-acetyl-D-glucosamine + 24 UDP | cytosol | 2.7.8.- | I895_RS10965 | -
TECA5SI15: isopentadecanoyl-lipoteichoic acid synthesis (n=24), linked, N-acetylglucosamine substituted | Isopentadecanoyllipoteichoic acid (n=24), linked, unsubstituted + 24 UDP-N-acetyl-alpha-D-glucosamine(2-) ⇌ 24 H+ + Isopentadecanoyllipoteichoic acid (n=24), linked, N-acetyl-D-glucosamine + 24 UDP | cytosol | 2.7.8.- | I895_RS10965 | -
TECA5SI16: isohexadecanoyl-lipoteichoic acid synthesis (n=24), linked, N-acetylglucosamine substituted | Isohexadecanoyllipoteichoic acid (n=24), linked, unsubstituted + 24 UDP-N-acetyl-alpha-D-glucosamine(2-) ⇌ 24 H+ + Isohexadecanoyllipoteichoic acid (n=24), linked, N-acetyl-D-glucosamine + 24 UDP | cytosol | 2.7.8.- | I895_RS10965 | -
UAPGR: UDP-N-acetylenolpyruvoylglucosamine reductase | H+ + NADPH + UDP-N-acetyl-3-O-(1-carboxyvinyl)-D-glucosamine → NADP+ + UDP-N-acetylmuramate | cytosol | 1.1.1.158 | I895_RS10920 | -
UAMAS: UDP-N-acetylmuramoyl-L-alanine synthetase | L-alanine + ATP + UDP-N-acetylmuramate → ADP + H+ + phosphate + UDP-N-acetylmuramoyl-L-alanine | cytosol | 6.3.2.8 | I895_RS15815 | -
UAMAGS: UDP-N-acetylmuramoyl-L-alanyl-D-glutamate synthetase | ATP + D-Glutamate + UDP-N-acetylmuramoyl-L-alanine → ADP + H+ + phosphate + UDP-N-acetylmuramoyl-L-alanyl-D-glutamate | cytosol | 6.3.2.9 | I895_RS12750 | -
UAAGDS: UDP-N-acetylmuramoyl-L-alanyl-D-glutamyl-meso-2,6-diaminopimelate synthetase | meso-2,6-Diaminoheptanedioate + ATP + UDP-N-acetylmuramoyl-L-alanyl-D-glutamate → ADP + H+ + phosphate + UDP-N-acetylmuramoyl-L-alanyl-D-gamma-glutamyl-meso-2,6-diaminopimelate | cytosol | 6.3.2.13 | - | -
UGMDDS: UDP-N-acetylmuramoyl-L-alanyl-D-glutamyl-meso-2,6-diaminopimeloyl-D-alanyl-D-alanine synthetase | D-Alanyl-D-alanine + ATP + UDP-N-acetylmuramoyl-L-alanyl-D-gamma-glutamyl-meso-2,6-diaminopimelate → ADP + H+ + phosphate + UDP-N-acetylmuramoyl-L-alanyl-D-glutamyl-meso-2,6-diaminopimeloyl-D-alanyl-D-alanine | cytosol | 6.3.2.15 | - | -
UDCPDPS: Undecaprenyl diphosphate synthase | Farnesyl diphosphate + 8 Isopentenyl diphosphate → 8 Diphosphate + Undecaprenyl diphosphate | cytosol | 2.5.1.31 | I895_RS13135 | -
URFGTT | 2-Octaprenyl-6-methoxy-1,4-benzoquinone + S-Adenosyl-L-methionine → 2-Octaprenyl-3-methyl-6-methoxy-1,4-benzoquinone + S-Adenosyl-L-homocysteine + H+ | cytosol | 2.1.1.- | 1303786.3.2042_13.peg or 1303786.3.942_13.peg | -